AGORA2 Staphylococcus aureus 08BA02176: Vitamin B12 metabolism
Organism: Staphylococcus aureus 08BA02176
11 reactions and 3 genes.

1. Cobinamide adenyltransferase, EC 2.5.1.17
   ATP + Cobinamide + proton ⇌ Adenosyl cobinamide + triphosphate(5-)  (cytosol)
   MetaNetX MNXR81868

2. Adenosyl cobinamide kinase, EC 2.7.1.156
   Adenosyl cobinamide + ATP → Adenosyl cobinamide phosphate + ADP + proton  (cytosol)
   MetaNetX MNXR81559

3. Adenosyl cobinamide phosphate guanyltransferase, EC 2.7.1.156
   Adenosyl cobinamide phosphate + GTP + proton → Adenosine-GDP-cobinamide + Diphosphate  (cytosol)
   MetaNetX MNXR356

4. Adenosylcobalamin 5-phosphate synthase, EC 3.1.3.73
   Adenosine-GDP-cobinamide + N1-(alpha-D-ribosyl)-5,6-dimethylbenzimidazole → Adenosylcobalamin + GMP + proton  (cytosol)
   MetaNetX MNXR81563

5. cob(I)alamin adenosyltransferase, EC 2.5.1.17
   ATP + Cob(I)alamin + proton ⇌ Adenosylcobalamin + triphosphate(5-)  (cytosol)
   MetaNetX MNXR81874

6. Oxygen Independent coproporphyrinogen-III oxidase, EC 1.3.99.22
   2 S-Adenosyl-L-methionine + Coproporphyrinogen III → 2 Carbon dioxide + 2 5-Deoxyadenosine + 2 L-methionine + Protoporphyrinogen IX  (cytosol)
   MetaNetX MNXR1273

7. alpha-ribazole 5-phosphate phosphatase, EC 3.1.3.-
   N1-(5-Phospho-alpha-D-ribosyl)-5,6-dimethylbenzimidazole + Water → hydrogenphosphate + N1-(alpha-D-ribosyl)-5,6-dimethylbenzimidazole  (cytosol)
   MetaNetX MNXR4671

8. S adenosyl L methionine uroporphyrinogen III C methyltransferase
   S-Adenosyl-L-methionine + Uroporphyrinogen III ⇌ S-Adenosyl-L-homocysteine + proton + Precorrin 1  (cytosol)
   Genes: C248_RS12230
   MetaNetX MNXR5475

9. S adenosyl L methionine precorrin 1 C methyltransferase
   S-Adenosyl-L-methionine + Precorrin 1 ⇌ S-Adenosyl-L-homocysteine + dihydrosirohydrochlorin  (cytosol)
   Genes: C248_RS12230
   MetaNetX MNXR6043

10. sirohydrochlorin dehydrogenase (NAD), EC 1.3.1.76, 2.1.1.107
   dihydrosirohydrochlorin + Nicotinamide adenine dinucleotide → proton + Nicotinamide adenine dinucleotide - reduced + sirohydrochlorin  (cytosol)
   Genes: 1229492.3.2263_2.peg or 1229492.3.2483_1.peg
   MetaNetX MNXR69898

11. sirohydrochlorin ferrochelatase, EC 2.1.1.107, 1.3.1.76, 4.99.1.4
   Fe2+ + sirohydrochlorin → 3 proton + Siroheme  (cytosol)
   MetaNetX MNXR69900

Genes: C248_RS12230, 1229492.3.2263_2.peg, 1229492.3.2483_1.peg